di-trans,poly-cis-undecaprenyl phosphate biosynthesis in Hyphomicrobium nitrativorans
Subsystem of Hyphomicrobium-nitrativorans (paromita98/RECONSTRUCTION-OF-GENOME-SCALE-METABOLIC-MODEL), a genome-scale metabolic model of Hyphomicrobium nitrativorans. It holds 9 reactions and 2 genes.

- 7 Isopentenyldiphosphate + trans,trans,cis-Geranylgeranyl diphosphate -> 7 H+ + 7 PPi + Bactoprenyl diphosphate in the cytosol. (2E,6E)-farnesyl-diphosphate:isopentenyl-diphosphate cistransferase (adding 8 isopentenyl units) (EC 2.5.1.31), encoded by NC_022997_1_2847830_2848513.
- H2O + Bactoprenyl diphosphate -> 2 H+ + Phosphate + Undecaprenylphosphate in the cytosol. Undecaprenyl-diphosphate phosphohydrolase (EC 3.6.1.27), encoded by NC_022997_1_658506_659294.
- H+ + Isopentenyldiphosphate + trans,trans,cis-Geranylgeranyl diphosphate -> PPi + ditrans,dicis-Pentaprenyl diphosphate in the cytosol. trans,trans,cis-geranylgeranyl-diphosphate:isopentenyl-diphosphate (EC 2.5.1.31), encoded by NC_022997_1_2847830_2848513.
- Isopentenyldiphosphate + ditrans,dicis-Pentaprenyl diphosphate -> H+ + PPi + ditrans,tricis-Hexaprenyl diphosphate in the cytosol. ditrans,dicis-pentaprenyl-diphosphate:isopentenyl-diphosphate (EC 2.5.1.31), encoded by NC_022997_1_2847830_2848513.
- Isopentenyldiphosphate + ditrans,tricis-Hexaprenyl diphosphate -> H+ + PPi + ditrans,tetracis-Heptaprenyl diphosphate in the cytosol. ditrans,tricis-hexaprenyl-diphosphate:isopentenyl-diphosphate (EC 2.5.1.31), encoded by NC_022997_1_2847830_2848513.
- Isopentenyldiphosphate + ditrans,tetracis-Heptaprenyl diphosphate -> H+ + PPi + ditrans,pentacis-Octaprenyl diphosphate in the cytosol. ditrans,tetracis-heptaprenyl-diphosphate:isopentenyl-diphosphate (EC 2.5.1.31), encoded by NC_022997_1_2847830_2848513.
- Isopentenyldiphosphate + ditrans,pentacis-Octaprenyl diphosphate -> H+ + PPi + ditrans,hexacis-Nonaprenyl diphosphate in the cytosol. ditrans,pentacis-octaprenyl-diphosphate:isopentenyl-diphosphate (EC 2.5.1.31), encoded by NC_022997_1_2847830_2848513.
- Isopentenyldiphosphate + ditrans,hexacis-Nonaprenyl diphosphate -> 3 H+ + PPi + all trans Decaprenyl diphosphate in the cytosol. ditrans,hexacis-nonaprenyl-diphosphate:isopentenyl-diphosphate (EC 2.5.1.31), encoded by NC_022997_1_2847830_2848513.
- Isopentenyldiphosphate + all trans Decaprenyl diphosphate -> H+ + PPi + Bactoprenyl diphosphate in the cytosol. Di-trans-poly-cis-decaprenylcistransferase (EC 2.5.1.31), encoded by NC_022997_1_2847830_2848513.

Genes: NC_022997_1_658506_659294, NC_022997_1_2847830_2848513